# Biosynthesis of nucleotide sugars - Mannheimia haemolytica USMARC_2286
KEGG pathway mhal01250
Organism: Mannheimia haemolytica USMARC_2286 (Prokaryotes > Bacteria > other Gammaproteobacteria > Mannheimia)
Genes are placed on KEGG's reference pathway by orthology. The organism may not use every step.
Class: Pathway map

UDP-MurNAc biosynthesis, Fru-6P => UDP-MurNAc (module M00995, complete in this genome)
(1) D-Fructose 6-phosphate => D-Glucosamine 6-phosphate. L-Glutamine + D-Fructose 6-phosphate <=> L-Glutamate + D-Glucosamine 6-phosphate (R00768, EC 2.6.1.16). Catalysed by glutamine---fructose-6-phosphate transaminase (isomerizing): N220_01015.
(2) D-Glucosamine 6-phosphate => alpha-D-Glucosamine 1-phosphate. alpha-D-Glucosamine 1-phosphate <=> D-Glucosamine 6-phosphate (R02060, EC 5.4.2.10). Catalysed by phosphoglucosamine mutase: glmM (N220_02205).
(3) alpha-D-Glucosamine 1-phosphate => N-Acetyl-alpha-D-glucosamine 1-phosphate. Acetyl-CoA + alpha-D-Glucosamine 1-phosphate <=> CoA + N-Acetyl-alpha-D-glucosamine 1-phosphate (R05332, EC 2.3.1.157). Catalysed by bifunctional UDP-N-acetylglucosamine pyrophosphorylase / glucosamine-1-phosphate N-acetyltransferase: glmU (N220_08010).
(4) N-Acetyl-alpha-D-glucosamine 1-phosphate => UDP-N-acetyl-alpha-D-glucosamine. UTP + N-Acetyl-alpha-D-glucosamine 1-phosphate <=> Diphosphate + UDP-N-acetyl-alpha-D-glucosamine (R00416, EC 2.7.7.23). Catalysed by bifunctional UDP-N-acetylglucosamine pyrophosphorylase / glucosamine-1-phosphate N-acetyltransferase: glmU.
(5) UDP-N-acetyl-alpha-D-glucosamine => UDP-N-acetyl-3-(1-carboxyvinyl)-D-glucosamine. Phosphoenolpyruvate + UDP-N-acetyl-alpha-D-glucosamine <=> UDP-N-acetyl-3-(1-carboxyvinyl)-D-glucosamine + Orthophosphate (R00660, EC 2.5.1.7). Catalysed by UDP-N-acetylglucosamine 1-carboxyvinyltransferase: N220_02860.
(6) UDP-N-acetyl-3-(1-carboxyvinyl)-D-glucosamine => UDP-N-acetylmuramate. UDP-N-acetylmuramate + NAD+ <=> UDP-N-acetyl-3-(1-carboxyvinyl)-D-glucosamine + NADH + H+ (R03191, EC 1.3.1.98). Catalysed by UDP-N-acetylmuramate dehydrogenase: murB (N220_01570). Alternatively: UDP-N-acetylmuramate + NADP+ <=> UDP-N-acetyl-3-(1-carboxyvinyl)-D-glucosamine + NADPH + H+ (R03192, EC 1.3.1.98). Catalysed by UDP-N-acetylmuramate dehydrogenase: murB.

ADP-LDmanHep biosynthesis, sedoheptulose-7P => ADP-LDmanHep (module M00064, complete in this genome)
(1) Sedoheptulose 7-phosphate <=> D-glycero-beta-D-manno-Heptose 7-phosphate (R05645, EC 5.3.1.28). Catalysed by D-sedoheptulose 7-phosphate isomerase: gmhA (N220_05815).
(2) D-glycero-beta-D-manno-Heptose 7-phosphate => D-glycero-beta-D-manno-Heptose 1,7-bisphosphate. ATP + D-glycero-beta-D-manno-Heptose 7-phosphate <=> ADP + D-glycero-beta-D-manno-Heptose 1,7-bisphosphate (R05646, EC 2.7.1.167). Catalysed by D-beta-D-heptose 7-phosphate kinase / D-beta-D-heptose 1-phosphate adenosyltransferase: N220_04465.
(3) D-glycero-beta-D-manno-Heptose 1,7-bisphosphate => D-glycero-beta-D-manno-Heptose 1-phosphate. D-glycero-beta-D-manno-Heptose 1,7-bisphosphate + H2O <=> D-glycero-beta-D-manno-Heptose 1-phosphate + Orthophosphate (R05647, EC 3.1.3.82). Catalysed by D-glycero-D-manno-heptose 1,7-bisphosphate phosphatase: N220_04540.
(4) D-glycero-beta-D-manno-Heptose 1-phosphate => ADP-D-glycero-beta-D-manno-heptose. ATP + D-glycero-beta-D-manno-Heptose 1-phosphate <=> Diphosphate + ADP-D-glycero-beta-D-manno-heptose (R05644, EC 2.7.7.70). Catalysed by D-beta-D-heptose 7-phosphate kinase / D-beta-D-heptose 1-phosphate adenosyltransferase: N220_04465.
(5) ADP-D-glycero-beta-D-manno-heptose <=> ADP-L-glycero-beta-D-manno-heptose (R05176, EC 5.1.3.20). Catalysed by ADP-L-glycero-D-manno-heptose 6-epimerase: rfaD (N220_13230).

CMP-KDO biosynthesis, ribulose-5P => CMP-KDO (module M00063, complete in this genome)
(1) D-Ribulose 5-phosphate => D-Arabinose 5-phosphate. D-Arabinose 5-phosphate <=> D-Ribulose 5-phosphate (R01530, EC 5.3.1.13). Catalysed by arabinose-5-phosphate isomerase: N220_00550.
(2) D-Arabinose 5-phosphate => 3-Deoxy-D-manno-octulosonate 8-phosphate. 3-Deoxy-D-manno-octulosonate 8-phosphate + Orthophosphate <=> Phosphoenolpyruvate + D-Arabinose 5-phosphate + H2O (R03254, EC 2.5.1.55). Catalysed by 2-dehydro-3-deoxyphosphooctonate aldolase (KDO 8-P synthase): N220_11095.
(3) 3-Deoxy-D-manno-octulosonate 8-phosphate => 3-Deoxy-D-manno-octulosonate. 3-Deoxy-D-manno-octulosonate 8-phosphate + H2O <=> 3-Deoxy-D-manno-octulosonate + Orthophosphate (R03350, EC 3.1.3.45). Catalysed by 3-deoxy-D-manno-octulosonate 8-phosphate phosphatase (KDO 8-P phosphatase): N220_11965.
(4) 3-Deoxy-D-manno-octulosonate => CMP-3-deoxy-D-manno-octulosonate. CTP + 3-Deoxy-D-manno-octulosonate <=> Diphosphate + CMP-3-deoxy-D-manno-octulosonate (R03351, EC 2.7.7.38). Catalysed by 3-deoxy-manno-octulosonate cytidylyltransferase (CMP-KDO synthetase): N220_10675.

CMP-Neu5Ac biosynthesis, bacteria, UDP-GlcNAc => CMP-Neu5Ac (module M00922, complete in this genome)
(1) UDP-N-acetyl-alpha-D-glucosamine => N-Acetyl-D-mannosamine. UDP-N-acetyl-alpha-D-glucosamine + H2O <=> N-Acetyl-D-mannosamine + UDP (R00414, EC 3.2.1.183). Catalysed by UDP-N-acetylglucosamine 2-epimerase (hydrolysing): N220_10180.
(2) N-Acetyl-D-mannosamine => N-Acetylneuraminate. N-Acetylneuraminate + Orthophosphate <=> N-Acetyl-D-mannosamine + Phosphoenolpyruvate + H2O (R01804, EC 2.5.1.56). Catalysed by N-acetylneuraminate synthase: N220_10190.
(3) N-Acetylneuraminate <=> CMP-N-acetylneuraminate. CTP + N-Acetylneuraminate <=> Diphosphate + CMP-N-acetylneuraminate (R01117, EC 2.7.7.43). Catalysed by N-acylneuraminate cytidylyltransferase: N220_10185.

UDP-Gal biosynthesis, Gal => UDP-Gal (module M00554, complete in this genome)
(1) alpha-D-Galactose => alpha-D-Galactose 1-phosphate. ATP + alpha-D-Galactose <=> ADP + alpha-D-Galactose 1-phosphate (R01092, EC 2.7.1.6). Catalysed by galactokinase: N220_03820.
(2) alpha-D-Galactose 1-phosphate => UDP-alpha-D-galactose. UDP-glucose + alpha-D-Galactose 1-phosphate <=> D-Glucose 1-phosphate + UDP-alpha-D-galactose (R00955, EC 2.7.7.12). Catalysed by UDPglucose--hexose-1-phosphate uridylyltransferase: N220_03825.

UDP-ManNAcA biosynthesis, UDP-GlcNAc => UDP-ManNAcA (module M01014, complete in this genome)
(1) UDP-N-acetyl-alpha-D-glucosamine <=> UDP-N-acetyl-D-mannosamine (R00420, EC 5.1.3.14). Catalysed by UDP-N-acetylglucosamine 2-epimerase (non-hydrolysing): N220_13925.
(2) UDP-N-acetyl-D-mannosamine => UDP-N-acetyl-D-mannosaminouronate. UDP-N-acetyl-D-mannosamine + 2 NAD+ + H2O <=> UDP-N-acetyl-D-mannosaminouronate + 2 NADH + 2 H+ (R03317, EC 1.1.1.336). Catalysed by UDP-N-acetyl-D-mannosaminuronic acid dehydrogenase: wecC (N220_13005), wecC (N220_13930).

dTDP-D-Fuc4NAc biosynthesis, Glc-1P => dTDP-D-Fuc4NAc (module M01025, partly present)
(1) D-Glucose 1-phosphate => dTDP-glucose. Reaction R02328. No gene is listed for this step.
(2) dTDP-glucose => dTDP-4-oxo-6-deoxy-D-glucose. dTDP-glucose <=> dTDP-4-oxo-6-deoxy-D-glucose + H2O (R06513, EC 4.2.1.46). Catalysed by dTDP-glucose 4,6-dehydratase: N220_02135.
(3) dTDP-4-oxo-6-deoxy-D-glucose => dTDP-4-amino-4,6-dideoxy-D-galactose. dTDP-4-amino-4,6-dideoxy-D-galactose + 2-Oxoglutarate <=> dTDP-4-oxo-6-deoxy-D-glucose + L-Glutamate (R04438, EC 2.6.1.59). Catalysed by dTDP-4-amino-4,6-dideoxygalactose transaminase: N220_12995.
(4) dTDP-4-amino-4,6-dideoxy-D-galactose => dTDP-4-acetamido-4,6-dideoxy-alpha-D-galactose. Acetyl-CoA + dTDP-4-amino-4,6-dideoxy-D-galactose <=> CoA + dTDP-4-acetamido-4,6-dideoxy-alpha-D-galactose (R10142, EC 2.3.1.210). Catalysed by dTDP-4-amino-4,6-dideoxy-D-galactose acyltransferase: N220_13000.

GDP-DDmanHep biosynthesis, sedoheptulose-7P => GDP-DDmanHep (module M01028, partly present)
(1) Sedoheptulose 7-phosphate <=> D-glycero-alpha-D-manno-Heptose 7-phosphate (R09769, EC 5.3.1.28). Catalysed by D-sedoheptulose 7-phosphate isomerase: gmhA.
(2) D-glycero-alpha-D-manno-Heptose 7-phosphate => D-glycero-alpha-D-manno-Heptose 1,7-bisphosphate. Reaction R09770. No gene is listed for this step.
(3) D-glycero-alpha-D-manno-Heptose 1,7-bisphosphate => D-glycero-alpha-D-manno-Heptose 1-phosphate. D-glycero-alpha-D-manno-Heptose 1,7-bisphosphate + H2O <=> D-glycero-alpha-D-manno-Heptose 1-phosphate + Orthophosphate (R09771, EC 3.1.3.83). Catalysed by D-glycero-D-manno-heptose 1,7-bisphosphate phosphatase: N220_04540.
(4) D-glycero-alpha-D-manno-Heptose 1-phosphate => GDP-D-glycero-alpha-D-manno-heptose. Reaction R09772. No gene is listed for this step.

Further reactions
* N-Acetyl-D-mannosamine 6-phosphate => N-Acetylneuraminate 9-phosphate. N-Acetylneuraminate 9-phosphate + Orthophosphate <=> N-Acetyl-D-mannosamine 6-phosphate + Phosphoenolpyruvate + H2O (R04435, EC 2.5.1.56). Catalysed by N-acetylneuraminate synthase: N220_10190.
* D-Mannose 6-phosphate <=> D-Mannose 1-phosphate (R01818, EC 5.4.2.8). Catalysed by phosphomannomutase: N220_13905.
* 1,6-Anhydro-N-acetyl-beta-muramate => N-Acetylmuramic acid 6-phosphate. ATP + 1,6-Anhydro-N-acetyl-beta-muramate + H2O <=> ADP + N-Acetylmuramic acid 6-phosphate (R12755, EC 2.7.1.170). Catalysed by anhydro-N-acetylmuramic acid kinase: N220_04550.
* D-Glucose 1-phosphate => UDP-glucose. UTP + D-Glucose 1-phosphate <=> Diphosphate + UDP-glucose (R00289, EC 2.7.7.9). Catalysed by UTP--glucose-1-phosphate uridylyltransferase: N220_06185.
* UDP-glucose <=> UDP-alpha-D-galactose (R00291, EC 5.1.3.2). Catalysed by UDP-glucose 4-epimerase: N220_03335.
* D-Glucose 1-phosphate => ADP-glucose. ATP + D-Glucose 1-phosphate <=> Diphosphate + ADP-glucose (R00948, EC 2.7.7.27). Catalysed by glucose-1-phosphate adenylyltransferase: N220_05360.
* alpha-D-Glucose 6-phosphate <=> D-Fructose 6-phosphate (R13199, EC 5.3.1.9). Catalysed by glucose-6-phosphate isomerase: N220_10270.
* D-Fructose => D-Fructose 6-phosphate. ATP + D-Fructose <=> ADP + D-Fructose 6-phosphate (R00760, EC 2.7.1.4). Catalysed by fructokinase: N220_02040.

Modules complete in this genome
* CMP-KDO biosynthesis, ribulose-5P => CMP-KDO (M00063)
* ADP-LDmanHep biosynthesis, sedoheptulose-7P => ADP-LDmanHep (M00064)
* UDP-Gal biosynthesis, Gal => UDP-Gal (M00554)
* CMP-Neu5Ac biosynthesis, bacteria, UDP-GlcNAc => CMP-Neu5Ac (M00922)
* UDP-GlcNAc biosynthesis, prokaryotes, Fru-6P => UDP-GlcNAc (M00909)
* UDP-MurNAc biosynthesis, Fru-6P => UDP-MurNAc (M00995)
* UDP-ManNAcA biosynthesis, UDP-GlcNAc => UDP-ManNAcA (M01014)
